One subsystem of model_thermotolerans_curado (saranicolesousa/S4WC), a genome-scale metabolic model of an organism or community that the file does not name: 18 reactions and 19 genes.
The model file names no subsystems; reactions are grouped by the subsystem or pathway that their identifiers have in BiGG, VMH, KEGG or MetaCyc, so a group may be only a fragment of its pathway.

1. Acetyl-CoA:L-homoserine O-acetyltransferase (2.3.1.31)
   acetyl-CoA(4-) + L-homoserine zwitterion <=> O-acetyl-L-homoserine zwitterion + coenzyme A(4-)  (cytosol)
   Genes: XP_002553613.1 or XP_002554299.1

2. O-Acetyl-L-homoserine succinate-lyase (adding cysteine) (2.5.1.48)
   O-acetyl-L-homoserine zwitterion + L-cysteine zwitterion => acetate + L-cystathionine dizwitterion + H+  (cytosol)
   Genes: XP_002553484.1

3. L-cystathionine L-homocysteine-lyase (deaminating; pyruvate-forming), EC 4.4.1.8, 4.4.1.13
   L-cystathionine dizwitterion + H2O => ammonium + L-homocysteine zwitterion + pyruvate  (cytosol)
   Genes: XP_002553768.1

4. S-Adenosyl-L-methionine:L-homocysteine S-methyltransferase (2.1.1.10)
   S-adenosyl-L-methionine zwitterion + L-homocysteine zwitterion => S-adenosyl-L-homocysteine zwitterion + 2 H+ + L-methionine zwitterion  (cytosol)
   Genes: XP_002552393.1 or XP_002556417.1

5. S-Adenosyl-L-homocysteine hydrolase (3.3.1.1)
   S-adenosyl-L-homocysteine zwitterion + H2O + H+ <=> adenosine + L-homocysteine zwitterion  (cytosol)
   Genes: XP_002555092.1

6. 5-Methyltetrahydrofolate:L-homocysteine S-methyltransferase (2.1.1.13)
   L-methionine zwitterion + (6S)-5,6,7,8-tetrahydrofolate <=> 5-methyltetrahydrofolate(2-) + L-homocysteine zwitterion  (cytosol)

7. ATP:L-methionine S-adenosyltransferase (2.5.1.6)
   ATP(4-) + H2O + L-methionine zwitterion => S-adenosyl-L-methionine zwitterion + phosphate + diphosphate(3-)  (cytosol)
   Genes: XP_002554288.1

8. S-adenosyl-L-methionine carboxy-lyase [S-adenosyl 3-(methylsulfanyl)propylamine-forming] (4.1.1.50)
   S-adenosyl-L-methionine zwitterion + H+ => S-adenosylmethioninaminium + CO2  (cytosol)
   Genes: XP_002554090.1

9. S-adenosylmethioninamine:putrescine 3-aminopropyltransferase (2.5.1.16)
   S-adenosylmethioninaminium + putrescine => 5'-S-methyl-5'-thioadenosine + H+ + spermidine(3+)  (cytosol)
   Genes: XP_002551789.1

10. S-methyl-5'-thioadenosine:phosphate S-methyl-5-thio-D-ribosyl-transferase (2.4.2.28)
   5'-S-methyl-5'-thioadenosine + phosphate => S-methyl-5-thio-alpha-D-ribose 1-phosphate(2-) + adenine  (cytosol)
   Genes: XP_002551934.1

11. 5-methylthio-5-deoxy-D-ribose-1-phosphate ketol-isomerase (5.3.1.23)
   S-methyl-5-thio-alpha-D-ribose 1-phosphate(2-) <=> S-methyl-5-thio-D-ribulose 1-phosphate(2-)  (cytosol)
   Genes: XP_002553709.1

12. S-methyl-5-thio-D-ribulose-1-phosphate hydro-lyase (4.2.1.109)
   S-methyl-5-thio-D-ribulose 1-phosphate(2-) => 5-(methylsulfanyl)-2,3-dioxopentyl phosphate(2-) + H2O  (cytosol)
   Genes: XP_002551851.1

13. 5-(methylthio)-2,3-dioxopentyl-phosphate phosphohydrolase (isomerizing) (3.1.3.77)
   5-(methylsulfanyl)-2,3-dioxopentyl phosphate(2-) + H2O => 1,2-dihydroxy-5-(methylthio)pent-1-en-3-one + phosphate  (cytosol)
   Genes: XP_002552373.1

14. 1.2-dihydroxy-5-(methylthio)pent-1-en-3-one:oxygen oxidoreductase (formate- and CO-forming) (1.13.11.53)
   1,2-dihydroxy-5-(methylthio)pent-1-en-3-one + dioxygen => carbon monoxide + formate + 2 H+ + 3-(methylthio)propionate  (cytosol)
   Genes: XP_002554734.1

15. S-adenosylmethioninamine:spermidine 3-aminopropyltransferase (2.5.1.16|2.5.1.22)
   S-adenosylmethioninaminium + spermidine(3+) => 5'-S-methyl-5'-thioadenosine + H+ + spermine(4+)  (cytosol)
   Genes: XP_002555533.1

16. O-acetyl-L-homoserine:hydrogen sulfide S-(3-amino-3-carboxypropyl)transferase (2.5.1.49)
   O-acetyl-L-homoserine zwitterion + hydrogen sulfide => acetate + H+ + L-homocysteine zwitterion  (cytosol)
   Genes: XP_002552884.1

17. L-serine hydro-lyase (4.3.1.17)
   L-serine zwitterion <=> dehydroalanine + H2O  (cytosol)
   Genes: XP_002554227.1

18. L-cysteine hydrogen-sulfide-lyase (deaminating pyruvate-forming) (4.4.1.1)
   L-cysteine zwitterion + H2O => hydrogen sulfide + ammonium + pyruvate  (cytosol)
   Genes: XP_002552844.1

Subsystem: Cysteine and methionine metabolism